1398.0 (lanl/friendlyNets): Terpenoid backbone biosynthesis
Organism: Heyndrickxia coagulans
18 reactions and 13 genes.
The model file names no subsystems; reactions are grouped by the subsystem or pathway that their identifiers have in BiGG, VMH, KEGG or MetaCyc, so a group may be only a fragment of its pathway.

reaction | equation | compartment | EC | gene rule | PMID
1-Deoxy-D-xylulose-5-phosphate isomeroreductase | 2-C-methyl-D-erythritol4-phosphate + NADP ⇌ 1-deoxy-D-xylulose5-phosphate + NADPH + H+ | cytosol | 1.1.1.267 | QJE33596.1 | -
(R)-Mevalonate:NADP+ oxidoreductase (CoA acylating) | 2 NADPH + 2 H+ + HMG-CoA → Mevalonic acid + 2 NADP + CoA | cytosol | 1.1.1.34 | QJE31777.1 | -
ATP:(R)-mevalonate 5-phosphotransferase | ATP + Mevalonic acid → 5-phosphomevalonate + ADP + H+ | cytosol | 2.7.1.36 | QJE33916.1 | -
ATP:(R)-5-phosphomevalonate phosphotransferase | ATP + H+ + 5-phosphomevalonate → ADP + 5-diphosphomevalonate | cytosol | 2.7.4.2 | QJE31713.1 | -
ATP:(R)-5-diphosphomevalonate carboxy-lyase (adding ATP; isopentenyl-diphosphate-forming) | 5-diphosphomevalonate + ATP → ADP + Phosphate + CO2 + Isopentenyldiphosphate | cytosol | 4.1.1.33 | QJE31714.1 | -
Isopentenyl-diphosphate delta3-delta2-isomerase | Isopentenyldiphosphate ⇌ DMAPP | cytosol | 5.3.3.2 | QJE32450.1 | -
Dimethylallyl-diphosphate:isopentenyl-diphosphate | Isopentenyldiphosphate + DMAPP → PPi + H+ + Geranyldiphosphate | cytosol | 2.5.1.1 | - | -
Geranyl-diphosphate:isopentenyl-diphosphate geranyltrans-transferase | Geranyldiphosphate + Isopentenyldiphosphate → PPi + H+ + Farnesyldiphosphate | cytosol | 2.5.1.10 | QJE33150.1 | -
(2E,6E)-farnesyl-diphosphate:isopentenyl-diphosphate farnesyltranstransferase (adding 4 isopentenyl units) | 4 Isopentenyldiphosphate + Farnesyldiphosphate → 4 PPi + 4 H+ + all-trans-Heptaprenyl diphosphate | cytosol | 2.5.1.30 | QJE33243.1 or QJE33241.1 | -
(2E,6E)-farnesyl-diphosphate:isopentenyl-diphosphate cistransferase (adding 8 isopentenyl units) | 7 Isopentenyldiphosphate + trans,trans,cis-Geranylgeranyl diphosphate → 7 PPi + 7 H+ + Bactoprenyl diphosphate | cytosol | 2.5.1.31 | - | -
CTP: 2-C-Methyl-D-erythritol 4-phosphate cytidylyltransferase | CTP + 2-C-methyl-D-erythritol4-phosphate → PPi + 4--cytidine5-diphospho-2-C-methyl-D-erythritol | cytosol | 2.7.7.60 | QJE31878.1 | -
ATP:4-(Cytidine 5'-diphospho)-2-C-methyl-D-erythritol 2-phosphotransferase | 4--cytidine5-diphospho-2-C-methyl-D-erythritol + ATP → ADP + H+ + 2-phospho-4--cytidine5-diphospho-2-C-methyl-D-erythritol | cytosol | 2.7.1.148 | QJE33936.1 | -
2-Phospho-4-(cytidine 5'-diphospho)-2-C-methyl-D-erythritol CMP-lyase (cyclizing) | 2-phospho-4--cytidine5-diphospho-2-C-methyl-D-erythritol ⇌ 2-C-methyl-D-erythritol2-4-cyclodiphosphate + CMP | cytosol | 4.6.1.12 | QJE31877.1 | -
(E)-4-hydroxy-3-methylbut-2-en-1-yl-diphosphate:oxidized ferredoxinoxidoreductase (hydrating) | 2 H+ + 2-C-methyl-D-erythritol2-4-cyclodiphosphate + 2 Reducedferredoxin → H2O + 1-Hydroxy-2-methyl-2-butenyl 4-diphosphate + 2 Oxidizedferredoxin | cytosol | 1.17.7.1 | - | -
1-hydroxy-2-methyl-2-(E)-butenyl 4-diphosphate reductase (dmpp) | 1-Hydroxy-2-methyl-2-butenyl 4-diphosphate + NADH + H+ → H2O + NAD + DMAPP | cytosol | 1.17.1.2 | QJE33086.1 | -
isopentenyl-diphosphate:NAD(P)+ oxidoreductase | NADPH + H+ + 1-Hydroxy-2-methyl-2-butenyl 4-diphosphate → H2O + NADP + Isopentenyldiphosphate | cytosol | 1.17.1.2 | QJE33086.1 | -
S-Adenosyl-L-methionine:protein-C-terminal-S-farnesyl-L-cysteine O-methyltransferase | Protein C-terminal S-farnesyl-L-cysteine methyl ester + S-Adenosyl-homocysteine → Protein C-terminal S-farnesyl-L-cysteine + S-Adenosyl-L-methionine | cytosol | 2.1.1.100 | - | -
prenylcycteine methylesterase | H+ + Methanol + Protein C-terminal S-farnesyl-L-cysteine → H2O + Protein C-terminal S-farnesyl-L-cysteine methyl ester | cytosol | 3.1.1.- | - | -

Genes: QJE33596.1, QJE32450.1, QJE31777.1, QJE31877.1, QJE33936.1, QJE33086.1, QJE31714.1, QJE33916.1, QJE31878.1, QJE31713.1, QJE33150.1, QJE33243.1, QJE33241.1